One subsystem of Stanieria-Cyanosphaera (paromita98/RECONSTRUCTION-OF-GENOME-SCALE-METABOLIC-MODEL), a genome-scale metabolic model of Stanieria cyanosphaera: 8 reactions and 4 genes.

1. (R)-Acetoin:NAD+ oxidoreductase, EC 1.1.1.303
   NAD + (-)-acetoin <-> H+ + NADH + DTYL  (cytosol)
   Genes: NC_019748_1_4691008_4689980 and NC_019748_1_957376_958320

2. pyruvate:pyruvate acetaldehydetransferase (decarboxylating), EC 2.2.1.6, 4.1.3.18
   H+ + 2 Pyruvate -> CO2 + ALCTT  (cytosol)
   Genes: NC_019748_1_4818398_4820080 or NC_019748_1_751709_750123

3. 2-Acetolactate pyruvate-lyase (carboxylating), EC 2.2.1.6, 4.1.3.18
   ALCTT + TPP <-> Pyruvate + 2-Hydroxyethyl-ThPP  (cytosol)
   Genes: NC_019748_1_4818398_4820080 or NC_019748_1_751709_750123

4. pyruvate:thiamin diphosphate acetaldehydetransferase (decarboxylating), EC 2.2.1.6, 4.1.3.18
   H+ + Pyruvate + TPP -> CO2 + 2-Hydroxyethyl-ThPP  (cytosol)
   Genes: NC_019748_1_4818398_4820080 or NC_019748_1_751709_750123

5. (S)-2-Aceto-2-hydroxybutanoate pyruvate-lyase (carboxylating), EC 2.2.1.6, 4.1.3.18
   2-Hydroxyethyl-ThPP + 2-Oxobutyrate <-> TPP + 2-Aceto-2-hydroxybutanoate  (cytosol)
   Genes: NC_019748_1_4818398_4820080 or NC_019748_1_751709_750123

6. (S)-2-Acetolactate pyruvate-lyase (carboxylating), EC 2.2.1.6, 4.1.3.18
   TPP + (2S)-2-hydroxy-2-methyl-3-oxobutanoate <-> Pyruvate + 2-Hydroxyethyl-ThPP  (cytosol)
   Genes: NC_019748_1_4818398_4820080 or NC_019748_1_751709_750123

7. pyruvate:2-oxobutanoate acetaldehydetransferase (decarboxylating), EC 2.2.1.6, 4.1.3.18
   H+ + Pyruvate + 2-Oxobutyrate -> CO2 + 2-Aceto-2-hydroxybutanoate  (cytosol)
   Genes: NC_019748_1_4818398_4820080 or NC_019748_1_751709_750123

8. pyruvate:pyruvate acetaldehydetransferase (decarboxylating), EC 2.2.1.6, 4.1.3.18
   H+ + 2 Pyruvate -> CO2 + (2S)-2-hydroxy-2-methyl-3-oxobutanoate  (cytosol)
   Genes: NC_019748_1_4818398_4820080 or NC_019748_1_751709_750123

Genes: NC_019748_1_4818398_4820080, NC_019748_1_751709_750123, NC_019748_1_4691008_4689980, NC_019748_1_957376_958320

Subsystem: pyruvate fermentation to (R)-acetoin I